# Cardiolipin Biosynthesis CL(8:0/a-13:0/a-13:0/19:0) (SMP0348006)

Organism: Homo sapiens
Category: Metabolite Pathway / Metabolic

## Reactions among these elements
1. Dihydroxyacetone phosphate + NADH => Glycerol 3-phosphate + NAD; catalysed by Glycerol-3-phosphate dehydrogenase [NAD(+)], cytoplasmic (GPD1)
2. Octanoyl-CoA + Glycerol 3-phosphate => Coenzyme A + LysoPA(8:0/0:0); catalysed by Glycerol-3-phosphate acyltransferase (GPAM)
3. LysoPA(8:0/0:0) + Anteisotridecanoyl-CoA => Coenzyme A + PA(8:0/a-13:0); catalysed by 1-Acyl-sn-glycerol-3-phosphate acyltransferase epsilon

## Proteins
Glycerol-3-phosphate dehydrogenase [NAD(+)], cytoplasmic (GPD1, P21695); 1-Acyl-sn-glycerol-3-phosphate acyltransferase epsilon (AGPAT5, Q9NUQ2); Phosphatidate cytidylyltransferase 2 (CDS2, O95674); CDP-diacylglycerol--glycerol-3-phosphate 3-phosphatidyltransferase, mitochondrial (PGS1, Q32NB8); Phosphatidylglycerophosphatase and protein-tyrosine phosphatase 1 (PTPMT1, Q8WUK0); Cardiolipin synthase (CRLS1, Q9UJA2); Glycerol-3-phosphate acyltransferase

## Genes in the diagram
GPAM

## Metabolites
Anteisotridecanoyl-CoA; Coenzyme A; Cytidine monophosphate; Cytidine triphosphate; Dihydroxyacetone phosphate; Glycerol 3-phosphate; Hydrogen Ion; LysoPA(8:0/0:0); NAD; NADH; Octanoyl-CoA; PA(8:0/a-13:0); PG(16:0/16:0); Phosphate; Pyrophosphate; Water

## Description
Cardiolipin (CL) is an important component of the inner mitochondrial membrane where it constitutes about 20% of the total lipid composition. It is essential for the optimal function of numerous enzymes that are involved in mitochondrial energy metabolism (Wikipedia). Cardiolipin biosynthesis occurs mainly in the mitochondria, but there also exists an alternative synthesis route for CDP-diacylglycerol that takes place in the endoplasmic reticulum. This second route may supplement this pathway. All membrane-localized enzymes are coloured dark green in the image. First, dihydroxyacetone phosphate (or glycerone phosphate) from glycolysis is used by the cytosolic enzyme glycerol-3-phosphate dehydrogenase [NAD(+)] to synthesize sn-glycerol 3-phosphate. Second, the mitochondrial outer membrane enzyme glycerol-3-phosphate acyltransferase esterifies an acyl-group to the sn-1 position of sn-glycerol 3-phosphate to form 1-acyl-sn-glycerol 3-phosphate (lysophosphatidic acid or LPA). Third, the enzyme 1-acyl-sn-glycerol-3-phosphate acyltransferase converts LPA into phosphatidic acid (PA or 1,2-diacyl-sn-glycerol 3-phosphate) by esterifying an acyl-group to the sn-2 position of the glycerol backbone. PA is then transferred to the inner mitochondrial membrane to continue cardiolipin synthesis. Fourth, magnesium-dependent phosphatidate cytidylyltransferase catalyzes the conversion of PA into CDP-diacylglycerol. Fifth, CDP-diacylglycerol--glycerol-3-phosphate 3-phosphatidyltransferase synthesizes phosphatidylglycerophosphate (PGP). Sixth, phosphatidylglycerophosphatase and protein-tyrosine phosphatase dephosphorylates PGP to form phosphatidylglycerol (PG). Last, cardiolipin synthase catalyzes the synthesis of cardiolipin by transferring a phosphatidyl group from a second CDP-diacylglycerol to PG. It requires a divalent metal cation cofactor.

## References
PMID 16678169, PMID 21173190, PMID 22409430, PMID 18238778, PMID 16460752, PMID 24549054, PMID 7772607, PMID 14702039, PMID 17974005